Purine synthesis in Campylobacter jejuni subsp jejuni LMG 9081
Subsystem of AGORA2 Campylobacter jejuni subsp jejuni LMG 9081, a genome-scale metabolic model of Campylobacter jejuni subsp jejuni LMG 9081, version 2.01. It holds 11 reactions and 15 genes.

1. adenylsuccinate lyase (ADSL1r), EC 4.3.2.2
   N6-(1,2-Dicarboxyethyl)-AMP <-> AMP + Fumarate  (cytosol)
   Genes: (WP_004307655.1 or WP_002885239.1 or WP_002787425.1 or CJE139_RS02315 or CJE139_RS04995) or (WP_004307655.1 or WP_002885239.1 or WP_002787425.1 or CJE139_RS02315 or CJE139_RS04995)
   Rhea 16856; KEGG R01083; MetaNetX MNXR95493

2. adenylosuccinate lyase (ADSL2r), EC 4.3.2.2
   (S)-2-[5-Amino-1-(5-phospho-D-ribosyl)imidazole-4-carboxamido]succinate <-> 5-Amino-1-(5-Phospho-D-ribosyl)imidazole-4-carboxamide + Fumarate  (cytosol)
   Genes: (WP_004307655.1 or WP_002885239.1 or WP_002787425.1 or CJE139_RS02315 or CJE139_RS04995) or (WP_002885239.1 or WP_002787425.1 or WP_004307655.1 or CJE139_RS04995 or CJE139_RS02315)
   MetaNetX MNXR95494

3. Phosphoribosylaminoimidazolecarboxamide Formyltransferase (AICART), EC 2.1.2.3
   10-Formyltetrahydrofolate + 5-Amino-1-(5-Phospho-D-ribosyl)imidazole-4-carboxamide <-> 5-Formamido-1-(5-phospho-D-ribosyl)imidazole-4-carboxamide + 5,6,7,8-Tetrahydrofolate  (cytosol)
   Genes: 889248.3.1167_12.peg
   Rhea 22195; KEGG R04560; MetaNetX MNXR95639

4. IMP Cyclohydrolase (IMPC), EC 2.1.2.3, 3.5.4.10
   H2O + IMP <-> 5-Formamido-1-(5-phospho-D-ribosyl)imidazole-4-carboxamide  (cytosol)
   Genes: 889248.3.1167_12.peg
   Rhea 18448; KEGG R01127; MetaNetX MNXR100783

5. Glutamine Phosphoribosyldiphosphate Amidotransferase (GLUPRT), EC 2.4.2.14
   L-glutamine + H2O + 5-Phospho-alpha-D-ribose 1-diphosphate -> L-glutamate + Diphosphate + 5-Phospho-beta-D-ribosylamine  (cytosol)
   Genes: 889248.3.105.peg
   Rhea 14908; KEGG R01072; MetaNetX MNXR100287

6. phosphoribosylglycinamide synthetase (PRAGS), EC 6.3.4.13
   ATP + Glycine + 5-Phospho-beta-D-ribosylamine -> ADP + N1-(5-Phospho-D-ribosyl)glycinamide + H+ + phosphate  (cytosol)
   Genes: 889248.3.389.peg
   MetaNetX MNXR69784

7. phosphoribosylglycinamide formyltransferase, irreversible (GARFTi), EC 2.1.2.2
   10-Formyltetrahydrofolate + N1-(5-Phospho-D-ribosyl)glycinamide -> N2-Formyl-N1-(5-phospho-D-ribosyl)glycinamide + H+ + 5,6,7,8-Tetrahydrofolate  (cytosol)
   Genes: 889248.3.96_3.peg
   MetaNetX MNXR2551

8. Phosphoribosylformylglycinamidine Synthase (PRFGS), EC 6.3.5.3
   ATP + N2-Formyl-N1-(5-phospho-D-ribosyl)glycinamide + L-glutamine + H2O -> ADP + 2-(Formamido)-N1-(5-phospho-D-ribosyl)acetamidine + L-glutamate + H+ + phosphate  (cytosol)
   Genes: 889248.3.1165_5.peg or 889248.3.553_6.peg or 889248.3.554_7.peg
   MetaNetX MNXR103165

9. phosphoribosylaminoimidazole synthase (PRAIS), EC 6.3.3.1
   ATP + 2-(Formamido)-N1-(5-phospho-D-ribosyl)acetamidine -> ADP + 5-amino-1-(5-phospho-D-ribosyl)imidazole + 2 H+ + phosphate  (cytosol)
   Genes: 889248.3.1321_8.peg
   MetaNetX MNXR103157

10. Phosphoribosylaminoimidazole carboxylase (AIRC4), EC 4.1.1.21
   5-amino-1-(5-phospho-D-ribosyl)imidazole + ATP + Bicarbonate -> 5-amino-1-(5-phospho-D-ribosyl)imidazole-4-carboxylate + ADP + H+ + phosphate  (cytosol)
   Genes: 889248.3.1592_22.peg
   MetaNetX MNXR79878

11. phosphoribosylaminoimidazolesuccinocarboxamide synthase (PRASCSi), EC 6.3.2.6
   5-amino-1-(5-phospho-D-ribosyl)imidazole-4-carboxylate + L-aspartate + ATP -> (S)-2-[5-Amino-1-(5-phospho-D-ribosyl)imidazole-4-carboxamido]succinate + ADP + H+ + phosphate  (cytosol)
   Genes: 889248.3.555_10.peg
   MetaNetX MNXR103158

Genes: WP_004307655.1, WP_002885239.1, WP_002787425.1, CJE139_RS02315, CJE139_RS04995, 889248.3.1167_12.peg, 889248.3.1592_22.peg, 889248.3.96_3.peg, 889248.3.105.peg, 889248.3.389.peg, 889248.3.1321_8.peg, 889248.3.555_10.peg, 889248.3.1165_5.peg, 889248.3.553_6.peg, 889248.3.554_7.peg